Various types of N-glycan biosynthesis in an organism or community that the file does not name
Subsystem of model_bp3 (SystemsBioinformatics/pub-data), a genome-scale metabolic model of an organism or community that the file does not name. It holds 3 reactions and 1 gene.

reaction | equation | compartment | EC | gene rule | PMID
005701: R11316 (G13056+H2O<=>N-Acetyl-D-glucosamine+G10665) | 01163 + H2O ⇌ 01162 + N-Acetyl-D-glucosamine | C 00001 | - | BP2080 | -
009508: R09323 (G13057+H2O<=>N-Acetyl-D-glucosamine+G13058) | 01683 + H2O ⇌ 01682 + N-Acetyl-D-glucosamine | C 00001 | - | BP2080 | -
005702: R11317 (G05477+H2O<=>G10920+N-Acetyl-D-glucosamine) | 01166 + H2O ⇌ N-Acetyl-D-glucosamine + 01164 | C 00002 | - | BP2080 | -